A KEGG organism pathway
Organism: Porphyrobacter sp. HT-58-2 (Prokaryotes > Bacteria > Alphaproteobacteria > Porphyrobacter)
Projected from a reference pathway through KEGG orthologs, so not all of it need apply to this organism.

Reactions:
Trinitrotoluene => 4-Hydroxylamino-2,6-dinitrotoluene. Trinitrotoluene + 2 NADPH + 2 H+ <=> 4-Hydroxylamino-2,6-dinitrotoluene + 2 NADP+ + H2O (R08014, EC 1.-.-.-). Catalysed by N-ethylmaleimide reductase: CHX26_05460, CHX26_15205.
Trinitrotoluene => 4-Hydroxylamino-2,6-dinitrotoluene. Trinitrotoluene + 2 NADH + 2 H+ <=> 4-Hydroxylamino-2,6-dinitrotoluene + 2 NAD+ + H2O (R08017, EC 1.-.-.-). Catalysed by N-ethylmaleimide reductase: CHX26_05460, CHX26_15205.
Trinitrotoluene => 2-Hydroxylamino-4,6-dinitrotoluene. Trinitrotoluene + 2 NADH + 2 H+ <=> 2-Hydroxylamino-4,6-dinitrotoluene + 2 NAD+ + H2O (R08042, EC 1.-.-.-). Catalysed by N-ethylmaleimide reductase: CHX26_05460, CHX26_15205.

The pathway described above: Nitrotoluene degradation - Porphyrobacter sp. HT-58-2
KEGG pathway phz00633
Class: Metabolism > Xenobiotics biodegradation and metabolism
